One subsystem of Fischerella-sp-NIES-3754 (paromita98/RECONSTRUCTION-OF-GENOME-SCALE-METABOLIC-MODEL), a genome-scale metabolic model of an organism or community that the file does not name: 7 reactions.

1. Retinyl-palmitate palmitohydrolase, EC 3.1.1.1
   H2O + Retinol palmitate ⇌ H+ + Palmitate + Retinol  (cytosol)

2. cocaine benzoylhydrolase, EC 3.1.1.1
   H2O + Cocaine ⇌ H+ + Benzoate + Methyl ecgonine  (cytosol)

3. Lidocaine amidohydrolase, EC 3.1.1.1
   H2O + Lidocaine ⇌ H+ + 2,6-DMA + N,N-Diethylglycine  (cytosol)

4. Monoethylglycinexylidide amidohydrolase, EC 3.1.1.1
   H2O + Monoethylglycinexylidide ⇌ H+ + N-Ethylglycine + 2,6-DMA  (cytosol)

5. capecitabine hydrolase, EC 3.1.1.1
   H2O + Capecitabine → CO2 + 5'-Deoxy-5-fluorocytidine + 1-Pentanol  (cytosol)

6. rxn12028, EC 3.1.1.1
   H2O + Irinotecan ⇌ H+ + SN-38 + 1,4'-Bipiperidine-1'-carboxylic acid  (cytosol)

7. rxn12030, EC 3.1.1.1
   H2O + NPC ⇌ H+ + SN-38 + 4-Amino-1-piperidinecarboxylic acid  (cytosol)

Subsystem: methylsalicylate degradation